Tyrosine, Tryptophan, and Phenylalanine Metabolism in an organism or community that the file does not name
Subsystem of SRR9206206.asm1 (Gibbons-Lab/2021_microbiome_course_data), a genome-scale metabolic model of an organism or community that the file does not name. It holds 21 reactions and 27 genes.
The model file names no subsystems; reactions are grouped by the subsystem or pathway that their identifiers have in BiGG, VMH, KEGG or MetaCyc, so a group may be only a fragment of its pathway.

1. 3-deoxy-D-arabino-heptulosonate 7-phosphate synthetase (DDPA), EC 2.5.1.54
   D-Erythrose 4-phosphate + H2O + Phosphoenolpyruvate => 2-Dehydro-3-deoxy-D-arabino-heptonate 7-phosphate + Phosphate  (cytosol)
   Genes: k141_1203_64
   Rhea 14717, 14718; KEGG R01826; MetaNetX MNXR97218

2. 3-dehydroquinate synthase (DHQS), EC 4.2.3.4
   2-Dehydro-3-deoxy-D-arabino-heptonate 7-phosphate => 3-Dehydroquinate + Phosphate  (cytosol)
   Genes: k141_1203_106 or k141_814_157
   Rhea 21968, 21969; KEGG R03083; MetaNetX MNXR97447

3. 3-dehydroquinate dehydratase, irreversible (DHQTi), EC 4.2.1.10
   3-Dehydroquinate => 3-Dehydroshikimate + H2O  (cytosol)
   Genes: k141_1635_102 or k141_814_157 or k141_907_19
   Rhea 21096, 21097; KEGG R03084; MetaNetX MNXR97449

4. Shikimate dehydrogenase (SHK3Dr), EC 1.1.1.25, 1.1.1.282
   3-Dehydroshikimate + H+ + NADPH <=> NADP+ + Shikimate  (cytosol)
   Genes: k141_67_74 or k141_814_157
   Rhea 17737, 17738; KEGG R02413; MetaNetX MNXR104378

5. Shikimate kinase (SHKK), EC 2.7.1.71
   ATP + Shikimate => ADP + H+ + Shikimate 5-phosphate  (cytosol)
   Genes: k141_1203_106 or k141_814_157 or k141_918_25
   Rhea 13121, 13122; KEGG R02412; MetaNetX MNXR104379

6. 3-phosphoshikimate 1-carboxyvinyltransferase (PSCVT), EC 2.5.1.19
   Phosphoenolpyruvate + Shikimate 5-phosphate <=> 5-O-(1-Carboxyvinyl)-3-phosphoshikimate + Phosphate  (cytosol)
   Genes: k141_814_157
   Rhea 21256, 21257; KEGG R03460; MetaNetX MNXR103226

7. Chorismate synthase (CHORS), EC 4.2.3.5
   5-O-(1-Carboxyvinyl)-3-phosphoshikimate => Chorismate + Phosphate  (cytosol)
   Genes: k141_615_59
   Rhea 21020, 21021; KEGG R01714; MetaNetX MNXR96709

8. Anthranilate synthase (ANS), EC 4.1.3.27
   Chorismate + L-Glutamine => Anthranilate + L-Glutamate + H+ + Pyruvate  (cytosol)
   Genes: k141_1825_67 or k141_1825_68 or (k141_1825_67 and k141_1825_68) or (k141_1825_67 and k141_1825_69)
   Rhea 21732, 21733; KEGG R00986; MetaNetX MNXR95843

9. Anthranilate phosphoribosyltransferase (ANPRT), EC 2.4.2.18
   Anthranilate + 5-Phospho-alpha-D-ribose 1-diphosphate => Diphosphate + N-(5-Phospho-D-ribosyl)anthranilate  (cytosol)
   Genes: k141_1825_67 or k141_1825_68 or k141_1825_69
   Rhea 11768, 11769; KEGG R01073; MetaNetX MNXR95842

10. Phosphoribosylanthranilate isomerase (irreversible) (PRAIi), EC 5.3.1.24
   N-(5-Phospho-D-ribosyl)anthranilate => 1-(2-Carboxyphenylamino)-1-deoxy-D-ribulose 5-phosphate  (cytosol)
   Genes: k141_1156_64 or k141_1825_70 or k141_1825_71
   Rhea 21540, 21541; KEGG R03509; MetaNetX MNXR103156

11. Indole-3-glycerol-phosphate synthase (IGPS), EC 4.1.1.48
   1-(2-Carboxyphenylamino)-1-deoxy-D-ribulose 5-phosphate + H+ => C'-(3-Indolyl)-glycerol 3-phosphate + CO2 + H2O  (cytosol)
   Genes: k141_1825_68 or k141_1825_70
   Rhea 23476, 23477; KEGG R03508; MetaNetX MNXR100814

12. Tryptophan synthase (indoleglycerol phosphate) (TRPS1), EC 4.2.1.20
   C'-(3-Indolyl)-glycerol 3-phosphate + L-Serine => Glyceraldehyde 3-phosphate + H2O + L-Tryptophan  (cytosol)
   Genes: k141_1825_66 or k141_1825_72 or (k141_1825_66 and k141_1825_72) or (k141_1825_72 and k141_907_112) or (k141_1825_66 and k141_1825_72 and k141_907_112)
   Rhea 10532, 10533; KEGG R02722; MetaNetX MNXR104343

13. Tryptophanase (L-tryptophan) (TRPAS2), EC 4.1.99.1
   H2O + L-Tryptophan <=> Indole + Ammonium + Pyruvate  (cytosol)
   Genes: k141_1156_286
   Rhea 19553, 19554; KEGG R00673; MetaNetX MNXR104941

14. Tryptophan synthase (indole) (TRPS2), EC 4.2.1.122, 4.2.1.20
   Indole + L-Serine => H2O + L-Tryptophan  (cytosol)
   Genes: k141_1825_66 or k141_907_112 or (k141_1825_66 and k141_1825_72)
   Rhea 26434, 26435; KEGG R00674; MetaNetX MNXR104946

15. Tryptophan synthase (indoleglycerol phosphate) (TRPS3), EC 4.1.2.8, 4.2.1.20
   C'-(3-Indolyl)-glycerol 3-phosphate => Glyceraldehyde 3-phosphate + Indole  (cytosol)
   Genes: k141_1825_66 or k141_1825_72 or (k141_1825_66 and k141_1825_72)
   Rhea 14081, 14082; KEGG R02340; MetaNetX MNXR99889

16. Phenylalanine transaminase (PHETA1), EC 2.6.1.1, 2.6.1.5, 2.6.1.57, 2.6.1.9
   2-Oxoglutarate + L-Phenylalanine <=> L-Glutamate + Phenylpyruvate  (cytosol)
   Genes: k141_1025_22 or k141_1156_270 or k141_1203_65 or k141_1825_54 or k141_514_11 or k141_907_324 or k141_918_42
   Rhea 25152, 25153; KEGG R00694; MetaNetX MNXR126234

17. Tyrosine transaminase (TYRTA), EC 2.6.1.1, 2.6.1.5, 2.6.1.57, 2.6.1.9
   2-Oxoglutarate + L-Tyrosine <=> 3-(4-Hydroxyphenyl)pyruvate + L-Glutamate  (cytosol)
   Genes: k141_1025_22 or k141_1156_270 or k141_1203_65 or k141_1825_54 or k141_514_11 or k141_907_324 or k141_918_42
   Rhea 15093, 15094; KEGG R00734; MetaNetX MNXR105000

18. Tyrosine transaminase  irreversible (TYRTAi), EC 2.6.1.1, 2.6.1.5, 2.6.1.57, 2.6.1.9
   3-(4-Hydroxyphenyl)pyruvate + L-Glutamate => 2-Oxoglutarate + L-Tyrosine  (cytosol)
   Genes: k141_514_11 or k141_907_324
   Rhea 15093, 15094; KEGG R00734; MetaNetX MNXR105000

19. Chorismate mutase (CHORM), EC 5.4.99.5
   Chorismate => Prephenate  (cytosol)
   Genes: k141_1203_63 or k141_1203_64 or k141_1203_66
   Rhea 13897, 13898; KEGG R01715; MetaNetX MNXR96708

20. Prephenate dehydrogenase (PPND), EC 1.3.1.12
   NAD+ + Prephenate => 3-(4-Hydroxyphenyl)pyruvate + CO2 + NADH  (cytosol)
   Genes: k141_1203_63
   Rhea 13869, 13870; KEGG R01728; MetaNetX MNXR103121

21. Prephenate dehydratase (PPNDH), EC 4.2.1.51, 4.2.1.91
   H+ + Prephenate => CO2 + H2O + Phenylpyruvate  (cytosol)
   Genes: k141_1203_66
   Rhea 21648, 21649; KEGG R01373; MetaNetX MNXR126086